AGORA2 Streptococcus pneumoniae GA02714: Purine synthesis
Organism: Streptococcus pneumoniae GA02714
11 reactions and 10 genes.

- N6-(1,2-Dicarboxyethyl)-AMP <=> AMP + Fumarate in the cytosol. adenylsuccinate lyase (EC 4.3.2.2), encoded by CN53_RS04195.
- (S)-2-[5-Amino-1-(5-phospho-D-ribosyl)imidazole-4-carboxamido]succinate <=> 5-Amino-1-(5-Phospho-D-ribosyl)imidazole-4-carboxamide + Fumarate in the cytosol. adenylosuccinate lyase (EC 4.3.2.2), encoded by CN53_RS04195.
- 10-Formyltetrahydrofolate + 5-Amino-1-(5-Phospho-D-ribosyl)imidazole-4-carboxamide <=> 5-Formamido-1-(5-phospho-D-ribosyl)imidazole-4-carboxamide + 5,6,7,8-Tetrahydrofolate in the cytosol. Phosphoribosylaminoimidazolecarboxamide Formyltransferase (EC 2.1.2.3), encoded by 760744.3.94_12.peg.
- Water + IMP <=> 5-Formamido-1-(5-phospho-D-ribosyl)imidazole-4-carboxamide in the cytosol. IMP Cyclohydrolase (EC 2.1.2.3, 3.5.4.10), encoded by 760744.3.94_12.peg.
- L-glutamine + Water + 5-Phospho-alpha-D-ribose 1-diphosphate => L-glutamate + Diphosphate + 5-Phospho-beta-D-ribosylamine in the cytosol. Glutamine Phosphoribosyldiphosphate Amidotransferase (EC 2.4.2.14), encoded by 760744.3.91.peg.
- ATP + Glycine + 5-Phospho-beta-D-ribosylamine => ADP + N1-(5-Phospho-D-ribosyl)glycinamide + proton + hydrogenphosphate in the cytosol. phosphoribosylglycinamide synthetase (EC 6.3.4.13), encoded by 760744.3.95.peg.
- 10-Formyltetrahydrofolate + N1-(5-Phospho-D-ribosyl)glycinamide => N2-Formyl-N1-(5-phospho-D-ribosyl)glycinamide + proton + 5,6,7,8-Tetrahydrofolate in the cytosol. phosphoribosylglycinamide formyltransferase, irreversible (EC 2.1.2.2), encoded by 760744.3.93_3.peg.
- ATP + N2-Formyl-N1-(5-phospho-D-ribosyl)glycinamide + L-glutamine + Water => ADP + 2-(Formamido)-N1-(5-phospho-D-ribosyl)acetamidine + L-glutamate + proton + hydrogenphosphate in the cytosol. Phosphoribosylformylglycinamidine Synthase (EC 6.3.5.3), encoded by 760744.3.90_5_6.peg or 760744.3.90_5_6.peg.
- ATP + 2-(Formamido)-N1-(5-phospho-D-ribosyl)acetamidine => ADP + 5-amino-1-(5-phospho-D-ribosyl)imidazole + 2 proton + hydrogenphosphate in the cytosol. phosphoribosylaminoimidazole synthase (EC 6.3.3.1), encoded by 760744.3.92_8.peg.
- 5-amino-1-(5-phospho-D-ribosyl)imidazole + ATP + Bicarbonate => 5-amino-1-(5-phospho-D-ribosyl)imidazole-4-carboxylate + ADP + proton + hydrogenphosphate in the cytosol. Phosphoribosylaminoimidazole carboxylase (EC 4.1.1.21), encoded by 760744.3.98_9.peg.
- 5-amino-1-(5-phospho-D-ribosyl)imidazole-4-carboxylate + L-aspartate + ATP => (S)-2-[5-Amino-1-(5-phospho-D-ribosyl)imidazole-4-carboxamido]succinate + ADP + proton + hydrogenphosphate in the cytosol. phosphoribosylaminoimidazolesuccinocarboxamide synthase (EC 6.3.2.6), encoded by 760744.3.88_10.peg or 760744.3.89_10.peg.